output_orthofinder_from_ec042 (PaulineGHG/aucomana): enterobacterial common antigen biosynthesis
Organism: an organism or community that the file does not name
3 reactions and 4 genes.

1. undecaprenyl-phosphate alpha-N-acetylglucosaminyltransferase
   UDP-N-acetyl-α-D-glucosamine + di-trans,octa-cis-undecaprenyl phosphate -> α-D-GlcNAc-PP-Und + UMP  (cytosol)
   Genes: SF3858

2. UDP-N-acetyl-D-mannosaminuronic acid transferase
   UDP-N-acetyl-α-D-mannosaminuronate + α-D-GlcNAc-PP-Und -> β-D-ManNAcA-(1→4)-α-D-GlcNAc-PP-Und + UDP + H+  (cytosol)
   Genes: SF3869

3. 4-alpha-L-fucosyltransferase
   dTDP-4-acetamido-α-D-fucose + β-D-ManNAcA-(1→4)-α-D-GlcNAc-PP-Und -> H+ + α-D-Fuc4NAc-(1→4)-β-D-ManNAcA-(1→4)-GlcNAc-PP-Und + dTDP  (cytosol)
   Genes: (SF3867) or (SF3868)